Alanine and Aspartate Metabolism in Zymomonas mobilis subsp. mobilis ZM4 = ATCC 31821
Subsystem of iZM4_478 (danlab-uw/zmRBA), a genome-scale metabolic model of Zymomonas mobilis subsp. mobilis ZM4 = ATCC 31821. It holds 7 reactions and 7 genes.

1. L-asparaginase (ASNNpp), EC 3.5.1.1
   L-Asparagine + H2O -> L-Aspartate + Ammonium  (periplasm)
   Genes: ZMO1683

2. asparagine synthetase (ASNS2), EC 6.3.1.1
   L-Aspartate + ATP + Ammonium -> AMP + L-Asparagine + H+ + Diphosphate  (cytoplasm)

3. aspartate 4-decarboxylase (ASP4DC), EC 4.1.1.12
   L-Aspartate + H+ -> L-Alanine + CO2  (cytoplasm)
   Genes: ZMO1682

4. alanine racemase (ALAR), EC 5.1.1.1
   L-Alanine <-> D-Alanine  (cytoplasm)
   Genes: ZMO1592

5. L-alanine transaminase (ALATA_L), EC 2.6.1.2
   2-Oxoglutarate + L-Alanine <-> L-Glutamate + Pyruvate  (cytoplasm)
   Genes: ZMO1727

6. aspartate transaminase (ASPTA), EC 2.6.1.1
   2-Oxoglutarate + L-Aspartate <-> L-Glutamate + Oxaloacetate  (cytoplasm)
   Genes: ZMO0342

7. aspartate racemase (ASPR), EC 5.1.1.13
   L-Aspartate <-> D-aspartate  (cytoplasm)
   Genes: ZMO0371 or ZMO1158

Genes: ZMO1592, ZMO1727, ZMO1683, ZMO1682, ZMO0371, ZMO1158, ZMO0342